A KEGG organism pathway
Organism: Bifidobacterium longum subsp. longum GT15 (Prokaryotes > Bacteria > Actinomycetota > Bifidobacterium)
Genes are placed on KEGG's reference pathway by orthology. The organism may not use every step.
Only part of this genome's gene assignments is listed here.

Reaction sequence 1 (genes listed for only part of it)
(1) D-Glucose 1-phosphate => ADP-glucose. ATP + D-Glucose 1-phosphate <=> Diphosphate + ADP-glucose (R00948, EC 2.7.7.27). Catalysed by glucose-1-phosphate adenylyltransferase: BLGT_04750.
(2) ADP-glucose => Amylose. Reaction R02421.
(3) Amylose <=> Starch (R02110, EC 2.4.1.18). Catalysed by 1,4-alpha-glucan branching enzyme: BLGT_03965.
(4) Starch => Maltodextrin. Starch + n H2O <=> (n+1) Maltodextrin (R11261, EC 3.2.1.68). Catalysed by isoamylase: BLGT_04055, BLGT_09035.
(5) Maltodextrin <=> 1-alpha-D-[(1->4)-alpha-D-Glucosyl](n-1)-alpha-D-glucopyranoside. Reaction R01824.
(6) 1-alpha-D-[(1->4)-alpha-D-Glucosyl](n-1)-alpha-D-glucopyranoside => alpha,alpha-Trehalose. Reaction R11256.

Reaction sequence 2
(1) Starch => D-Glucose 1-phosphate. Starch + Orthophosphate <=> Amylose + D-Glucose 1-phosphate (R02111, EC 2.4.1.1). Catalysed by glycogen phosphorylase: BLGT_00515; 4-alpha-glucanotransferase: BLGT_00855, BLGT_09050.
(2) D-Glucose 1-phosphate <=> D-Glucose 6-phosphate (R08639, EC 5.4.2.2). Catalysed by phosphoglucomutase: BLGT_08725.

Further reactions
D-Glucose 1-phosphate => UDP-glucose. UTP + D-Glucose 1-phosphate <=> Diphosphate + UDP-glucose (R00289, EC 2.7.7.9). Catalysed by UTP--glucose-1-phosphate uridylyltransferase: BLGT_05435.
D-Glucose => D-Glucose 6-phosphate. ATP + D-Glucose <=> ADP + D-Glucose 6-phosphate (R00299, EC 2.7.1.2). Catalysed by glucokinase: BLGT_06750, BLGT_08395.
D-Glucose 6-phosphate <=> D-Fructose 6-phosphate (R00771, EC 5.3.1.9). Catalysed by glucose-6-phosphate isomerase: BLGT_02180.
D-Glucose 1-phosphate + ADP-glucose => alpha-Maltose 1-phosphate. ADP-glucose + D-Glucose 1-phosphate <=> ADP + alpha-Maltose 1-phosphate (R11530, EC 2.4.1.342). Catalysed by alpha-maltose-1-phosphate synthase: BLGT_04945.
alpha-Maltose 1-phosphate => Amylose. alpha-Maltose 1-phosphate + Amylose(n) <=> Orthophosphate + Amylose(n+2) (R09994, EC 2.4.99.16). Catalysed by starch synthase (maltosyl-transferring): BLGT_01530.
Cellobiose => D-Glucose. Cellobiose + H2O <=> 2 D-Glucose (R00306, EC 3.2.1.21). Catalysed by beta-glucosidase: BLGT_07995, BLGT_08015.
Cellodextrin => Cellobiose + D-Glucose. Cellodextrin + (n-2) H2O <=> (n-2) D-Glucose + Cellobiose (R02887, EC 3.2.1.21). Catalysed by beta-glucosidase: BLGT_07995, BLGT_08015.
Starch <=> Dextrin + Maltose (R02112, EC 3.2.1.133). Catalysed by cyclomaltodextrinase / maltogenic alpha-amylase / neopullulanase: BLGT_04520.
Maltose => D-Glucose. Maltose + H2O <=> 2 D-Glucose (R00028, EC 3.2.1.20). Catalysed by alpha-glucosidase: BLGT_00845.
Maltose => D-Glucose + Amylose. Amylose + n D-Glucose <=> n Maltose (R05196, EC 2.4.1.25). Catalysed by 4-alpha-glucanotransferase: BLGT_00855, BLGT_09050.
Dextrin => D-Glucose. Dextrin + H2O <=> D-Glucose + Dextrin (R01791, EC 3.2.1.10). Catalysed by oligo-1,6-glucosidase: BLGT_00025, BLGT_09090.
Cyclomaltodextrin => Maltodextrin. Cyclomaltodextrin + H2O <=> Maltodextrin (R03122, EC 3.2.1.54). Catalysed by cyclomaltodextrinase / maltogenic alpha-amylase / neopullulanase: BLGT_04520.
Maltodextrin => Maltose. Maltodextrin + H2O <=> Maltose (R11262, EC 3.2.1.133). Catalysed by cyclomaltodextrinase / maltogenic alpha-amylase / neopullulanase: BLGT_04520.
Sucrose => D-Glucose + D-Fructose. Sucrose + H2O <=> D-Fructose + D-Glucose (R00801, EC 3.2.1.10, 3.2.1.20, 3.2.1.26). Catalysed by oligo-1,6-glucosidase: BLGT_00025, BLGT_09090; alpha-glucosidase: BLGT_00845; beta-fructofuranosidase: BLGT_02655, BLGT_07185.
D-Fructose => D-Fructose 6-phosphate. ATP + D-Fructose <=> ADP + D-Fructose 6-phosphate (R00760, EC 2.7.1.4). Catalysed by fructokinase: BLGT_06760.
Sucrose <=> D-Fructose + D-Glucose 1-phosphate. Sucrose + Orthophosphate <=> D-Fructose + D-Glucose 1-phosphate (R00803, EC 2.4.1.7). Catalysed by sucrose phosphorylase: BLGT_00815.
Sucrose 6-phosphate => D-Fructose + D-Glucose 6-phosphate. Sucrose 6-phosphate + H2O <=> D-Fructose + D-Glucose 6-phosphate (R03921, EC 3.2.1.26). Catalysed by beta-fructofuranosidase: BLGT_02655, BLGT_07185.
Sucrose => D-Fructose + Amylose. Sucrose + Amylose <=> D-Fructose + Amylose (R01823, EC 2.4.1.4). Catalysed by amylosucrase: BLGT_09285.
Isomaltose => D-Glucose. Isomaltose + H2O <=> alpha-D-Glucose + D-Glucose (R01718, EC 3.2.1.10). Catalysed by oligo-1,6-glucosidase: BLGT_00025, BLGT_09090.
1,3-beta-D-Glucan => D-Glucose. 1,3-beta-D-Glucan + H2O <=> D-Glucose + 1,3-beta-D-Glucan (R00308, EC 3.2.1.58). Catalysed by glucan 1,3-beta-glucosidase: BLGT_08000.
beta-D-Glucoside => D-Glucose. beta-D-Glucoside + H2O <=> D-Glucose + ROH (R03527, EC 3.2.1.21). Catalysed by beta-glucosidase: BLGT_07995, BLGT_08015.

This pathway is Starch and sucrose metabolism - Bifidobacterium longum subsp. longum GT15.
KEGG pathway blz00500
Class: Metabolism > Carbohydrate metabolism
